Cardiolipin Biosynthesis CL(14:0/20:2(11Z,14Z)/16:0/22:5(4Z,7Z,10Z,13Z,16Z)) (PW203380)

Organism: Homo sapiens
Category: Metabolic

Description:
Cardiolipin (CL) is an important component of the inner mitochondrial membrane where it constitutes about 20% of the total lipid composition. It is essential for the optimal function of numerous enzymes that are involved in mitochondrial energy metabolism (Wikipedia). Cardiolipin biosynthesis occurs mainly in the mitochondria, but there also exists an alternative synthesis route for CDP-diacylglycerol that takes place in the endoplasmic reticulum. This second route may supplement this pathway. All membrane-localized enzymes are coloured dark green in the image. First, dihydroxyacetone phosphate (or glycerone phosphate) from glycolysis is used by the cytosolic enzyme glycerol-3-phosphate dehydrogenase [NAD(+)] to synthesize sn-glycerol 3-phosphate. Second, the mitochondrial outer membrane enzyme glycerol-3-phosphate acyltransferase esterifies an acyl-group to the sn-1 position of sn-glycerol 3-phosphate to form 1-acyl-sn-glycerol 3-phosphate (lysophosphatidic acid or LPA). Third, the enzyme 1-acyl-sn-glycerol-3-phosphate acyltransferase converts LPA into phosphatidic acid (PA or 1,2-diacyl-sn-glycerol 3-phosphate) by esterifying an acyl-group to the sn-2 position of the glycerol backbone. PA is then transferred to the inner mitochondrial membrane to continue cardiolipin synthesis. Fourth, magnesium-dependent phosphatidate cytidylyltransferase catalyzes the conversion of PA into CDP-diacylglycerol. Fifth, CDP-diacylglycerol--glycerol-3-phosphate 3-phosphatidyltransferase synthesizes phosphatidylglycerophosphate (PGP). Sixth, phosphatidylglycerophosphatase and protein-tyrosine phosphatase dephosphorylates PGP to form phosphatidylglycerol (PG). Last, cardiolipin synthase catalyzes the synthesis of cardiolipin by transferring a phosphatidyl group from a second CDP-diacylglycerol to PG. It requires a divalent metal cation cofactor.

Proteins:
Glycerol-3-phosphate dehydrogenase [NAD(+)], cytoplasmic (GPD1, P21695); 1-Acyl-sn-glycerol-3-phosphate acyltransferase epsilon (AGPAT5, Q9NUQ2); Phosphatidate cytidylyltransferase 2 (CDS2, O95674); CDP-diacylglycerol--glycerol-3-phosphate 3-phosphatidyltransferase, mitochondrial (PGS1, Q32NB8); Phosphatidylglycerophosphatase and protein-tyrosine phosphatase 1 (PTPMT1, Q8WUK0); Cardiolipin synthase (CRLS1, Q9UJA2); Glycerol-3-phosphate acyltransferase

Genes in the diagram:
GPAM

Metabolites:
CDP-DG(16:0/22:5(4Z,7Z,10Z,13Z,16Z)); Coenzyme A; Cytidine monophosphate; Cytidine triphosphate; Dihydroxyacetone phosphate; Eicosadienoyl-CoA; Glycerol 3-phosphate; Hydrogen Ion; LysoPA(14:0/0:0); NAD; NADH; PA(14:0/20:2(11Z,14Z)); PG(16:0/16:0); Phosphate; Pyrophosphate; Tetradecanoyl-CoA ; Water

Reactions among these elements:
1. Dihydroxyacetone phosphate + NADH => Glycerol 3-phosphate + NAD; enzyme: Glycerol-3-phosphate dehydrogenase [NAD(+)], cytoplasmic (GPD1)
2. Tetradecanoyl-CoA  + Glycerol 3-phosphate => Coenzyme A + LysoPA(14:0/0:0); enzyme: Glycerol-3-phosphate acyltransferase (GPAM), glycerol-3-phosphate acyltransferase
3. LysoPA(14:0/0:0) + Eicosadienoyl-CoA => Coenzyme A + PA(14:0/20:2(11Z,14Z)); enzyme: 1-Acyl-sn-glycerol-3-phosphate acyltransferase epsilon

References:
PMID 16678169, PMID 21173190, PMID 22409430, PMID 16460752